One subsystem of SRR9206252.asm1 (Gibbons-Lab/2021_microbiome_course_data), a genome-scale metabolic model of an organism or community that the file does not name: 4 reactions and 4 genes.
The model file names no subsystems; reactions are grouped by the subsystem or pathway that their identifiers have in BiGG, VMH, KEGG or MetaCyc, so a group may be only a fragment of its pathway.

1. FMN reductase  NADPH dependent
   FMN C17H19N4O9P + H+ + NADPH → Flavin mononucleotide reduced C17H21N4O9P + NADP+  (cytosol)
   Genes: k141_115_61

2. Menaquinol oxidase  71 protons
   2 H+ [cytosol] + Menaquinol 7 [cytosol] + 0.5 O2 [cytosol] → H2O [cytosol] + 2 H+ [extracellular space] + Menaquinone 7 [cytosol]
   Genes: k141_89_34

3. NADH dehydrogenase  Menaquinone 7  no proton
   H+ + Menaquinone 7 + NADH → Menaquinol 7 + NAD+  (cytosol)
   Genes: k141_109_8

4. Nitrate reductase
   2 H+ [cytosol] + Menaquinol 7 [cytosol] + Nitrate [cytosol] → H2O [cytosol] + 2 H+ [extracellular space] + Menaquinone 7 [cytosol] + Nitrite [cytosol]
   Genes: k141_152_61

Genes: k141_89_34, k141_115_61, k141_109_8, k141_152_61

Subsystem: Membrane bioenergetics